beta-Alanine Metabolism (SMP0433130)

Organism: Stenotrophomonas maltophilia D457
Category: Metabolite Pathway / Metabolic
Propagated by homology from SMP0000915

Summary:
Beta-Alanine metabolism starts as a product of aspartate metabolism. Aspartate is decarboxylated by aspartate 1-decarboxylase, releasing carbon dioxide and beta-alanine. Beta-Alanine is then metabolized through a pantothenate synthease resulting in pantothenic acid. Pantothenic acid then undergoes phosphorylation through an ATP-driven pantothenate kinase, resulting in D-4-phosphopantothenate. Pantothenate, vitamin B5, is a precursor for synthesis of 4'-phosphopantetheine moiety of coenzyme A and acyl carrier protein. Plants and microorganisms can synthesize pantothenate de novo, but animals must obtain it from diet. Enzymes of beta-alanine metabolism are targets for anti-microbial drugs.